AGORA 1.03 Serratia liquefaciens ATCC 27592: Glycine, serine, alanine, and threonine metabolism
Organism: Serratia liquefaciens ATCC 27592
26 reactions and 50 genes.

- L-aspartate(1-) + ATP -> 4-Phospho-L-aspartate + ADP in the cytosol. aspartate kinase, irreversible, encoded by (g.210587.CDS.4836 or g.210587.CDS.503 or g.210587.CDS.4728) or g.210587.CDS.4362.
- L-Aspartate 4-semialdehyde + NADP+ + phosphate <-> 4-Phospho-L-aspartate + H+ + NADPH in the cytosol. aspartate-semialdehyde dehydrogenase (EC 1.2.1.11), encoded by (g.210587.CDS.3152 or g.210587.CDS.4827) or (g.210587.CDS.4827 or g.210587.CDS.3152).
- Choline + NAD+ -> betaine aldehyde + H+ + NADH in the cytosol. choline dehydrogenase (EC 1.1.1, 1.1.1.1), encoded by (g.210587.CDS.1484 or g.210587.CDS.4 or g.210587.CDS.2288 or g.210587.CDS.2339) or (g.210587.CDS.4326 or g.210587.CDS.4800 or g.210587.CDS.770 or g.210587.CDS.2637 or g.210587.CDS.3093 or g.210587.CDS.1986 or g.210587.CDS.4671).
- betaine aldehyde + H2O + NAD+ -> glycine betaine + 2 H+ + NADH in the cytosol. betaine-aldehyde dehydrogenase (EC 1.2.1.8), encoded by g.210587.CDS.1766.
- betaine aldehyde + H2O + NADP+ -> glycine betaine + 2 H+ + NADPH in the cytosol. betaine-aldehyde dehydrogenase (EC 1.2.1.8), encoded by g.210587.CDS.1766.
- O2 + D-proline -> 1-pyrroline-2-carboxylate + Hydrogen peroxide + H+ in the cytosol. pro-D[c]:oxygen oxidoreductase (deaminating), encoded by g.210587.CDS.1251.
- L-homoserine + NAD+ <-> L-Aspartate 4-semialdehyde + H+ + NADH in the cytosol. homoserine dehydrogenase (NADH), encoded by (g.210587.CDS.503 or g.210587.CDS.4728) or (g.210587.CDS.503 or g.210587.CDS.4728).
- L-homoserine + NADP+ <-> L-Aspartate 4-semialdehyde + H+ + NADPH in the cytosol. homoserine dehydrogenase (NADPH) (EC 1.1.1.3), encoded by (g.210587.CDS.4728 or g.210587.CDS.503) or (g.210587.CDS.503 or g.210587.CDS.4728).
- ATP + L-homoserine -> ADP + H+ + O-phosphonato-L-homoserine(2-) in the cytosol. homoserine kinase (EC 2.7.1.39), encoded by g.210587.CDS.2.
- H2O + O-phosphonato-L-homoserine(2-) -> phosphate + L-threonine in the cytosol. Threonine Synthase (EC 4.2.3.1), encoded by g.210587.CDS.346.
- L-threonine -> acetaldehyde + Glycine in the cytosol. Threonine aldolase, encoded by g.210587.CDS.1271.
- Glycine + H+ + Succinyl-CoA -> 5-Amino-4-oxopentanoate + CO2 + CoA in the cytosol. 5-aminolevulinate synthase, encoded by g.210587.CDS.1122.
- Glycine + H+ + Lipoylprotein -> S-Aminomethyldihydrolipoylprotein + CO2 in the cytosol. glycine-cleavage complex (EC 1.4.4.2), encoded by g.210587.CDS.4428.
- S-Aminomethyldihydrolipoylprotein + 5,6,7,8-Tetrahydrofolate -> Dihydrolipolprotein + 5,10-Methylenetetrahydrofolate + Ammonium in the cytosol. glycine cleavage complex (EC 2.1.2.10), encoded by (g.210587.CDS.4147 and g.210587.CDS.4512) or g.210587.CDS.3690.
- Dihydrolipolprotein + NAD+ -> H+ + Lipoylprotein + NADH in the cytosol. glycine-cleavage complex (EC 1.8.1.4), encoded by (g.210587.CDS.3979 or g.210587.CDS.4595) or (g.210587.CDS.4428 and g.210587.CDS.4512) or (g.210587.CDS.4512 and unknown genes.
- Acetyl-CoA + Glycine <-> L-2-amino-3-oxobutanoic acid + CoA in the cytosol. glycine C-acetyltransferase (EC 2.3.1.29, 2.3.1.37), encoded by g.210587.CDS.3384 or g.210587.CDS.3977.
- NAD+ + L-threonine -> L-2-amino-3-oxobutanoic acid + H+ + NADH in the cytosol. L-threonine dehydrogenase (EC 1.1.1.103), encoded by g.210587.CDS.4346 or g.210587.CDS.4346.
- L-threonine -> 2-Oxobutanoate + Ammonium in the cytosol. L-Threonine Deaminase (EC 4.3.1.19), encoded by (g.210587.CDS.2394 or g.210587.CDS.692) or g.210587.CDS.4023 or g.210587.CDS.1508 or g.210587.CDS.2048.
- 3-Phospho-D-glycerate + NAD+ <-> 3-phosphonatooxypyruvate(3-) + H+ + NADH in the cytosol. 3-Phospho-D-glycerateNAD+ 2-oxidoreductase, encoded by g.210587.CDS.4588 or g.210587.CDS.2541 or g.210587.CDS.1155 or g.210587.CDS.4287 or g.210587.CDS.2812.
- 3-phosphonatooxypyruvate(3-) + L-glutamate(1-) -> 2-Oxoglutarate + O-Phospho-L-serine in the cytosol. Phosphoserine Transaminase (EC 2.6.1.52), encoded by g.210587.CDS.1247.
- H2O + O-Phospho-L-serine -> phosphate + L-serine in the cytosol. Phosphoserine Phosphatase (L-Serine) (EC 3.1.3.3), encoded by g.210587.CDS.1552 or g.210587.CDS.137.
- Hydrogen sulfide + L-serine -> L-cysteine + H2O in the cytosol. L-Serine hydro-lyase (adding homocysteine), encoded by g.210587.CDS.1210.
- L-serine + 5,6,7,8-Tetrahydrofolate -> Glycine + H2O + 5,10-Methylenetetrahydrofolate in the cytosol. glycine hydroxymethyltransferase, encoded by g.210587.CDS.3057.
- pyruvate + L-serine <-> L-alanine + 3-hydroxypyruvate in the cytosol. serine-pyruvate aminotransferase (EC 2.6.1.51), encoded by g.210587.CDS.660 and g.210587.CDS.660.
- H2O + O2 + Sarcosine -> formaldehyde + Glycine + Hydrogen peroxide in the cytosol. sarcosine oxidase (EC 1.5.3.1), encoded by g.210587.CDS.2099 and unknown gene.
- D-serine -> Ammonium + pyruvate in the cytosol. d_Serine deaminase (EC 4.3.1.18), encoded by g.210587.CDS.2018.